Cardiolipin Biosynthesis CL(8:0/i-12:0/14:0/23:0) (PW583129)

Organism: Bos taurus
Category: Metabolic
Propagated by homology from PW379851

Description
Cardiolipin (CL) is an important component of the inner mitochondrial membrane where it constitutes about 20% of the total lipid composition. It is essential for the optimal function of numerous enzymes that are involved in mitochondrial energy metabolism (Wikipedia). Cardiolipin biosynthesis occurs mainly in the mitochondria, but there also exists an alternative synthesis route for CDP-diacylglycerol that takes place in the endoplasmic reticulum. This second route may supplement this pathway. All membrane-localized enzymes are coloured dark green in the image. First, dihydroxyacetone phosphate (or glycerone phosphate) from glycolysis is used by the cytosolic enzyme glycerol-3-phosphate dehydrogenase [NAD(+)] to synthesize sn-glycerol 3-phosphate. Second, the mitochondrial outer membrane enzyme glycerol-3-phosphate acyltransferase esterifies an acyl-group to the sn-1 position of sn-glycerol 3-phosphate to form 1-acyl-sn-glycerol 3-phosphate (lysophosphatidic acid or LPA). Third, the enzyme 1-acyl-sn-glycerol-3-phosphate acyltransferase converts LPA into phosphatidic acid (PA or 1,2-diacyl-sn-glycerol 3-phosphate) by esterifying an acyl-group to the sn-2 position of the glycerol backbone. PA is then transferred to the inner mitochondrial membrane to continue cardiolipin synthesis. Fourth, magnesium-dependent phosphatidate cytidylyltransferase catalyzes the conversion of PA into CDP-diacylglycerol. Fifth, CDP-diacylglycerol--glycerol-3-phosphate 3-phosphatidyltransferase synthesizes phosphatidylglycerophosphate (PGP). Sixth, phosphatidylglycerophosphatase and protein-tyrosine phosphatase dephosphorylates PGP to form phosphatidylglycerol (PG). Last, cardiolipin synthase catalyzes the synthesis of cardiolipin by transferring a phosphatidyl group from a second CDP-diacylglycerol to PG. It requires a divalent metal cation cofactor.

Proteins
Glycerol-3-phosphate dehydrogenase [NAD(+)], cytoplasmic (GPD1, Q5EA88); Glycerol-3-phosphate dehydrogenase [NAD(+)], cytoplasmic (GPD1, Q2HJE6); Phosphatidate cytidylyltransferase 2 (CDS2, A0JNC1); CDP-diacylglycerol--glycerol-3-phosphate 3-phosphatidyltransferase, mitochondrial (PGS1, Q2KJ28); Glycerol-3-phosphate acyltransferase; 1-Acyl-sn-glycerol-3-phosphate acyltransferase epsilon; Phosphatidylglycerophosphatase and protein-tyrosine phosphatase 1; Cardiolipin synthase

Genes in the diagram
GPAM, AGPAT4, PTPMT1, CRLS1

Metabolites
Coenzyme A; Cytidine monophosphate; Cytidine triphosphate; Dihydroxyacetone phosphate; Glycerol 3-phosphate; Hydrogen Ion; Isododecanoyl-CoA; LysoPA(8:0/0:0); NAD; NADH; Octanoyl-CoA; PA(8:0/i-12:0); PG(16:0/16:0); Phosphate; Pyrophosphate; Water

Reactions among these elements
1. Dihydroxyacetone phosphate + NADH => Glycerol 3-phosphate + NAD; catalysed by Glycerol-3-phosphate dehydrogenase [NAD(+)], cytoplasmic (GPD1)
2. Octanoyl-CoA + Glycerol 3-phosphate => Coenzyme A + LysoPA(8:0/0:0); catalysed by Glycerol-3-phosphate acyltransferase (GNPAT)
3. LysoPA(8:0/0:0) + Isododecanoyl-CoA => Coenzyme A + PA(8:0/i-12:0); catalysed by 1-Acyl-sn-glycerol-3-phosphate acyltransferase epsilon